Lactobacillus crispatus strain VMC7 (Tjmoutinho/Lactobacillus): Thiamine metabolism
Organism: Lactobacillus crispatus
6 reactions and 6 genes.
The model file names no subsystems; reactions are grouped by the subsystem or pathway that their identifiers have in BiGG, VMH, KEGG or MetaCyc, so a group may be only a fragment of its pathway.

1. ATP:thiamine diphosphotransferase, EC 2.7.6.2
   ATP + Thiamin <-> AMP + TPP + H+  (cytosol)
   Genes: 47770__SBML_DOT SBML_DOT__peg_._853

2. ATP:thiamin-phosphate phosphotransferase, EC 2.7.4.16
   ATP + H+ + Thiamine phosphate <-> ADP + TPP  (cytosol)
   Genes: 47770__SBML_DOT SBML_DOT__peg_._2037

3. Thiamin hydrolase, EC 3.5.99.2
   H2O + Thiamin -> H+ + Toxopyrimidine + 4-Methyl-5--2-hydroxyethyl-thiazole  (cytosol)
   Genes: 47770__SBML_DOT SBML_DOT__peg_._601

4. ATP:4-amino-5-hydroxymethyl-2-methylpyrimidine 5-phosphotransferase, EC 2.7.1.49
   ATP + Toxopyrimidine <-> ADP + H+ + 4-Amino-5-phosphomethyl-2-methylpyrimidine  (cytosol)
   Genes: 47770__SBML_DOT SBML_DOT__peg_._1517

5. ATP:4-amino-2-methyl-5-phosphomethylpyrimidine phosphotransferase, EC 2.7.4.7
   ATP + H+ + 4-Amino-5-phosphomethyl-2-methylpyrimidine <-> ADP + 4-Amino-2-methyl-5-diphosphomethylpyrimidine  (cytosol)
   Genes: 47770__SBML_DOT SBML_DOT__peg_._1517

6. 1-Deoxy-D-xylulose-5-phosphate pyruvate-lyase (carboxylating), EC 2.2.1.7
   Pyruvate + H+ + Glyceraldehyde3-phosphate -> CO2 + 1-deoxy-D-xylulose5-phosphate  (cytosol)
   Genes: 47770__SBML_DOT SBML_DOT__peg_._1683